AGORA2 Escherichia coli DEC2B: Vitamin B12 metabolism
Organism: Escherichia coli DEC2B
21 reactions and 15 genes.

1. adenosylcobinamide-phosphate synthase (ADCPS1), EC 6.3.1.10
   adenosyl-cobyric acid + 1-Aminopropan-2-ol + ATP → Adenosyl cobinamide + ADP + H+ + phosphate  (cytosol)
   Genes: 868139.3.1312.peg
   MetaNetX MNXR81553

2. Adenosyl cobinamide kinase (ADOCBIK), EC 2.7.1.156
   Adenosyl cobinamide + ATP → Adenosyl cobinamide phosphate + ADP + H+  (cytosol)
   Genes: BC68_RS12755 or (WP_000951866.1 or BC68_RS22620)
   MetaNetX MNXR81559

3. Adenosyl cobinamide phosphate guanyltransferase (ACBIPGT), EC 2.7.1.156
   Adenosyl cobinamide phosphate + GTP + H+ → Adenosine-GDP-cobinamide + Diphosphate  (cytosol)
   Genes: 868139.3.2360_35.peg
   MetaNetX MNXR356

4. Adenosylcobalamin 5-phosphate synthase (ADOCBLS), EC 3.1.3.73
   Adenosine-GDP-cobinamide + N1-(alpha-D-ribosyl)-5,6-dimethylbenzimidazole → Adenosylcobalamin + GMP + H+  (cytosol)
   Genes: 868139.3.2359_37.peg
   MetaNetX MNXR81563

5. cob(I)alamin adenosyltransferase (CBLAT), EC 2.5.1.17
   ATP + Cob(I)alamin + H+ ⇌ Adenosylcobalamin + triphosphate(5-)  (cytosol)
   MetaNetX MNXR81874

6. Cobinamide adenyltransferase (CBIAT), EC 2.5.1.17
   ATP + Cobinamide + H+ ⇌ Adenosyl cobinamide + triphosphate(5-)  (cytosol)
   Genes: BC68_RS16330
   MetaNetX MNXR81868

7. Adenosyl cobinamide kinase (GTP) (ADOCBIK2), EC 2.7.1.156
   Adenosyl cobinamide + GTP → Adenosyl cobinamide phosphate + GDP + H+  (cytosol)
   Genes: BC68_RS12755 or (BC68_RS22620 or WP_000951866.1)
   MetaNetX MNXR85460

8. adenosylcobinamide-phosphate synthase (ADCPS2), EC 6.3.1.10
   adenosyl-cobyric acid + D-1-Aminopropan-2-ol O-phosphate + ATP → Adenosyl cobinamide phosphate + ADP + H+ + phosphate  (cytosol)
   Genes: 868139.3.1312.peg
   MetaNetX MNXR469

9. NADH cobIIalamin oxidoreductase (CBL2D), EC 1.16.1.4
   2 Cob(I)alamin + H+ + NAD+ ⇌ 2 Cob(II)alamin + NADH  (cytosol)
   Genes: BC68_RS12660
   MetaNetX MNXR84736

10. precorrin-4 C11-methyltransferase (CPC4MT), EC 2.1.1.133
   S-Adenosyl-L-methionine + cobalt-precorrin 4 → S-Adenosyl-L-homocysteine + cobalt-precorrin 5 + H+  (cytosol)
   MetaNetX MNXR68568

11. S adenosyl L methionine precorrin 1 C methyltransferase (P1CM)
   S-Adenosyl-L-methionine + Precorrin 1 ⇌ S-Adenosyl-L-homocysteine + dihydrosirohydrochlorin  (cytosol)
   Genes: BC68_RS05665
   MetaNetX MNXR6043

12. S adenosyl L methionine uroporphyrinogen III C methyltransferase (UPP3MT3)
   S-Adenosyl-L-methionine + Uroporphyrinogen III ⇌ S-Adenosyl-L-homocysteine + H+ + Precorrin 1  (cytosol)
   Genes: BC68_RS05665
   MetaNetX MNXR5475

13. sirohydrochlorin dehydrogenase (NAD) (SHCHD2), EC 1.3.1.76, 2.1.1.107
   dihydrosirohydrochlorin + NAD+ → H+ + NADH + sirohydrochlorin  (cytosol)
   Genes: 868139.3.3930_1_2.peg or 868139.3.3930_1_2.peg
   MetaNetX MNXR69898

14. sirohydrochlorin ferrochelatase (SHCHF), EC 2.1.1.107, 1.3.1.76, 4.99.1.4
   Fe2+ + sirohydrochlorin → 3 H+ + Siroheme  (cytosol)
   Genes: BC68_RS05665
   MetaNetX MNXR69900

15. precorrin-5 C1-methyltransferase (CPC5MT), EC 2.1.1.-
   S-Adenosyl-L-methionine + cobalt-precorrin 5 + H2O → Acetaldehyde + S-Adenosyl-L-homocysteine + cobalt-precorrin 6 + H+  (cytosol)
   MetaNetX MNXR68569

16. Oxygen Independent coproporphyrinogen-III oxidase (CPPPGO2), EC 1.3.99.22
   2 S-Adenosyl-L-methionine + Coproporphyrinogen III → 2 CO2 + 2 5-Deoxyadenosine + 2 L-methionine + Protoporphyrinogen IX  (cytosol)
   Genes: BC68_RS02865
   MetaNetX MNXR1273

17. protoporphyrinogen oxidase (anaerobic) (PPPGO3), EC 1.3.3.4
   3 Fumarate + Protoporphyrinogen IX → Protoporphyrin + 3 Succinate  (cytosol)
   Genes: BC68_RS02965
   MetaNetX MNXR69778

18. cob(II)yrinic acid a,c-diamide reductase (CYRDAR), EC 1.16.8.1
   2 Cob(II)yrinate a,c diamide + NADH → 2 Cob(I)yrinate a,c diamide + H+ + NAD+  (cytosol)
   MetaNetX MNXR71302

19. cob(I)yrinic acid a,c-diamide adenosyltransferase (CYRDAAT), EC 2.5.1.17
   ATP + Cob(I)yrinate a,c diamide + H+ → Adenosyl cobyrinate diamide + triphosphate(5-)  (cytosol)
   Genes: 868139.3.1570_29.peg or 868139.3.2376_31.peg
   MetaNetX MNXR82082

20. L threonine kinase (LTHRK), EC 2.7.1.177
   ATP + L-threonine → ADP + H+ + L-Threonine O-3-phosphate  (cytosol)
   MetaNetX MNXR27465

21. alpha-ribazole 5-phosphate phosphatase (RZ5PP), EC 3.1.3.-
   N1-(5-Phospho-alpha-D-ribosyl)-5,6-dimethylbenzimidazole + H2O → phosphate + N1-(alpha-D-ribosyl)-5,6-dimethylbenzimidazole  (cytosol)
   Genes: BC68_RS20180
   MetaNetX MNXR4671

Genes: 868139.3.2360_35.peg, 868139.3.1312.peg, BC68_RS12755, WP_000951866.1, BC68_RS22620, 868139.3.2359_37.peg, BC68_RS16330, BC68_RS12660, BC68_RS02865, 868139.3.1570_29.peg, 868139.3.2376_31.peg, BC68_RS05665, BC68_RS02965, BC68_RS20180, 868139.3.3930_1_2.peg